One subsystem of Generated from BioCyc Pathway/Genome Database (bernardnguyen/RetSynth), a genome-scale metabolic model of an organism or community that the file does not name: 4 reactions and 3 genes.

- L-saccharopine + H2O + NAD+ => 2-oxoglutarate + L-lysine + NADH + H+ in the CCO-CYTOSOL. 1.5.1.7-RXN, encoded by YIR034C.
- L-2-aminoadipyl-[LYS2 peptidyl-carrier-protein] + NADPH + H+ => (S)-2-amino-6-oxohexanoate + a holo-[LYS2 peptidyl-carrier-protein] + NADP+ in the CCO-CYTOSOL. RXN-16758, encoded by YBR115C.
- H+ + L-glutamate + (S)-2-amino-6-oxohexanoate + NADPH => L-saccharopine + NADP+ + H2O in the CCO-CYTOSOL. N6-(L-1,3-Dicarboxypropyl)-L-lysine:NADP+ oxidoreductase (EC 1.5.1.10), encoded by YNR050C.
- ATP + L-2-aminoadipate + a holo-[LYS2 peptidyl-carrier-protein] => AMP + diphosphate + L-2-aminoadipyl-[LYS2 peptidyl-carrier-protein] in the CCO-CYTOSOL. RXN-16757, encoded by YBR115C.

Genes: YIR034C, YBR115C, YNR050C

Subsystem: L-lysine biosynthesis IV